A KEGG organism pathway
Organism: Aliarcobacter lanthieri (Prokaryotes > Bacteria > Campylobacterota > Aliarcobacter) (part 3 of 5)
The steps and any description are KEGG's general ones. This genome's genes are matched to them by orthology.

Reaction sequence 41 (genes listed for only part of it):
(5) UDP-2,3-bis(3-hydroxytetradecanoyl)glucosamine + Lipid X <=> Lipid A disaccharide. UDP-2,3-bis(3-hydroxytetradecanoyl)glucosamine + Lipid X <=> UDP + Lipid A disaccharide (R04606, EC 2.4.1.182). Catalysed by lipid-A-disaccharide synthase: lpxB (ALANTH_2156).
(6) Lipid A disaccharide <=> 2,3,2'3'-Tetrakis(3-hydroxytetradecanoyl)-D-glucosaminyl-1,6-beta-D-glucosamine 1,4'-bisphosphate. ATP + Lipid A disaccharide <=> ADP + 2,3,2'3'-Tetrakis(3-hydroxytetradecanoyl)-D-glucosaminyl-1,6-beta-D-glucosamine 1,4'-bisphosphate (R04657, EC 2.7.1.130). Catalysed by tetraacyldisaccharide 4'-kinase: lpxK (ALANTH_1331).
(7) 2,3,2'3'-Tetrakis(3-hydroxytetradecanoyl)-D-glucosaminyl-1,6-beta-D-glucosamine 1,4'-bisphosphate <=> 3-Deoxy-D-manno-octulosonyl-lipid IV(A). 2,3,2'3'-Tetrakis(3-hydroxytetradecanoyl)-D-glucosaminyl-1,6-beta-D-glucosamine 1,4'-bisphosphate + CMP-3-deoxy-D-manno-octulosonate <=> 3-Deoxy-D-manno-octulosonyl-lipid IV(A) + CMP (R04658, EC 2.4.99.12). Catalysed by 3-deoxy-D-manno-octulosonic-acid transferase: kdtA (ALANTH_1901).
(8) 3-Deoxy-D-manno-octulosonyl-lipid IV(A) <=> KDO2-lipid IVA. 3-Deoxy-D-manno-octulosonyl-lipid IV(A) + CMP-3-deoxy-D-manno-octulosonate <=> KDO2-lipid IVA + CMP (R05074, EC 2.4.99.13). Catalysed by 3-deoxy-D-manno-octulosonic-acid transferase: kdtA.
(9) KDO2-lipid IVA <=> Lauroyl-KDO2-lipid IV(A). Dodecanoyl-[acyl-carrier protein] + KDO2-lipid IVA <=> Lauroyl-KDO2-lipid IV(A) + Acyl-carrier protein (R05146, EC 2.3.1.241). Catalysed by Kdo2-lipid IVA lauroyltransferase/acyltransferase: ALANTH_1771.
(10) Lauroyl-KDO2-lipid IV(A) <=> KDO2-lipid A. Reaction R05075. No gene is listed for this step.

Reaction sequence 42 (genes listed for only part of it):
(1) Malonyl-[acyl-carrier protein] <=> Malonyl-[acp] methyl ester. S-Adenosyl-L-methionine + Malonyl-[acyl-carrier protein] <=> S-Adenosyl-L-homocysteine + Malonyl-[acp] methyl ester (R09543, EC 2.1.1.197). Catalysed by malonyl-CoA O-methyltransferase: ALANTH_2177.
(2) Malonyl-[acp] methyl ester <=> 3-Ketoglutaryl-[acp] methyl ester. Malonyl-[acp] methyl ester + Malonyl-[acyl-carrier protein] <=> 3-Ketoglutaryl-[acp] methyl ester + CO2 + Acyl-carrier protein (R10115, EC 2.3.1.179). Catalysed by 3-oxoacyl-[acyl-carrier-protein] synthase II: fabF.
(3) 3-Ketoglutaryl-[acp] methyl ester <=> 3-Hydroxyglutaryl-[acp] methyl ester. 3-Ketoglutaryl-[acp] methyl ester + NADPH + H+ <=> 3-Hydroxyglutaryl-[acp] methyl ester + NADP+ (R10116, EC 1.1.1.100). Catalysed by 3-oxoacyl-[acyl-carrier protein] reductase: fabG, ALANTH_2126.
(4) 3-Hydroxyglutaryl-[acp] methyl ester <=> Enoylglutaryl-[acp] methyl ester. 3-Hydroxyglutaryl-[acp] methyl ester <=> Enoylglutaryl-[acp] methyl ester + H2O (R10117, EC 4.2.1.59). Catalysed by 3-hydroxyacyl-[acyl-carrier-protein] dehydratase: fabZ.
(5) Enoylglutaryl-[acp] methyl ester <=> Glutaryl-[acp] methyl ester. Enoylglutaryl-[acp] methyl ester + NADPH + H+ <=> Glutaryl-[acp] methyl ester + NADP+ (R10118, EC 1.3.1.10). Catalysed by enoyl-[acyl-carrier protein] reductase I: fabI.
(6) Glutaryl-[acp] methyl ester <=> 3-Ketopimeloyl-[acp] methyl ester. Glutaryl-[acp] methyl ester + Malonyl-[acyl-carrier protein] <=> 3-Ketopimeloyl-[acp] methyl ester + CO2 + Acyl-carrier protein (R10119, EC 2.3.1.179). Catalysed by 3-oxoacyl-[acyl-carrier-protein] synthase II: fabF.
(7) 3-Ketopimeloyl-[acp] methyl ester <=> 3-Hydroxypimeloyl-[acp] methyl ester. 3-Ketopimeloyl-[acp] methyl ester + NADPH + H+ <=> 3-Hydroxypimeloyl-[acp] methyl ester + NADP+ (R10120, EC 1.1.1.100). Catalysed by 3-oxoacyl-[acyl-carrier protein] reductase: fabG, ALANTH_2126.
(8) 3-Hydroxypimeloyl-[acp] methyl ester <=> Enoylpimeloyl-[acp] methyl ester. 3-Hydroxypimeloyl-[acp] methyl ester <=> Enoylpimeloyl-[acp] methyl ester + H2O (R10121, EC 4.2.1.59). Catalysed by 3-hydroxyacyl-[acyl-carrier-protein] dehydratase: fabZ.
(9) Enoylpimeloyl-[acp] methyl ester <=> Pimeloyl-[acyl-carrier protein] methyl ester. Enoylpimeloyl-[acp] methyl ester + NADPH + H+ <=> Pimeloyl-[acyl-carrier protein] methyl ester + NADP+ (R10122, EC 1.3.1.10). Catalysed by enoyl-[acyl-carrier protein] reductase I: fabI.
(10) Pimeloyl-[acyl-carrier protein] methyl ester <=> Pimeloyl-[acyl-carrier protein]. Reaction R09725. No gene is listed for this step.

Reaction sequence 43:
(1) Oxaloacetate + Propanoyl-CoA <=> 2-Methylcitrate. 2-Methylcitrate + CoA <=> Propanoyl-CoA + Oxaloacetate + H2O (R00931, EC 2.3.3.5). Catalysed by 2-methylcitrate synthase: prpC.
(2) 2-Methylcitrate <=> 2-Methyl-trans-aconitate. 2-Methylcitrate <=> 2-Methyl-trans-aconitate + H2O (R11263, EC 4.2.1.117). Catalysed by 2-methylcitrate dehydratase (2-methyl-trans-aconitate forming): acnD (ALANTH_0331).
(3) 2-Methyl-trans-aconitate <=> (Z)-But-2-ene-1,2,3-tricarboxylate (R11264, EC 5.3.3.-). Catalysed by 2-methylaconitate isomerase: prpF (ALANTH_0332).
(4) (Z)-But-2-ene-1,2,3-tricarboxylate <=> (2S,3R)-3-Hydroxybutane-1,2,3-tricarboxylate. (2S,3R)-3-Hydroxybutane-1,2,3-tricarboxylate <=> (Z)-But-2-ene-1,2,3-tricarboxylate + H2O (R04425, EC 4.2.1.99). Catalysed by aconitate hydratase 2 / 2-methylisocitrate dehydratase: acnB.
(5) (2S,3R)-3-Hydroxybutane-1,2,3-tricarboxylate <=> Succinate. (2S,3R)-3-Hydroxybutane-1,2,3-tricarboxylate <=> Pyruvate + Succinate (R00409, EC 4.1.3.30). Catalysed by methylisocitrate lyase: prpB (ALANTH_0329).
(6) Succinate <=> Fumarate. Reaction R02164 (frdA, frdB, frdC), as in step 8 of reaction sequence 38.
(7) Fumarate <=> (S)-Malate. Reaction R01082 (fumA, fumC), as in step 9 of reaction sequence 38.
(8) (S)-Malate <=> Oxaloacetate. Reaction R00342 (mdh), as in step 10 of reaction sequence 38. Alternatively: Reaction R00361 (mqo), as in step 10 of reaction sequence 38.

Reaction sequence 44 (genes listed for only part of it):
(1) GTP <=> 2,5-Diamino-6-(5-phospho-D-ribosylamino)pyrimidin-4(3H)-one. GTP + 4 H2O <=> Formate + 2,5-Diamino-6-(5-phospho-D-ribosylamino)pyrimidin-4(3H)-one + 2 Orthophosphate (R00425, EC 3.5.4.25). Catalysed by GTP cyclohydrolase II: ribA (ALANTH_1255); 3,4-dihydroxy 2-butanone 4-phosphate synthase / GTP cyclohydrolase II: ribAB (ALANTH_1326).
(2) 2,5-Diamino-6-(5-phospho-D-ribosylamino)pyrimidin-4(3H)-one <=> 5-Amino-6-(5'-phosphoribosylamino)uracil. 2,5-Diamino-6-(5-phospho-D-ribosylamino)pyrimidin-4(3H)-one + H2O <=> 5-Amino-6-(5'-phosphoribosylamino)uracil + Ammonia (R03459, EC 3.5.4.26). Catalysed by diaminohydroxyphosphoribosylaminopyrimidine deaminase / 5-amino-6-(5-phosphoribosylamino)uracil reductase: ribD (ALANTH_1992).
(3) 5-Amino-6-(5'-phosphoribosylamino)uracil <=> 5-Amino-6-(5'-phospho-D-ribitylamino)uracil. 5-Amino-6-(5'-phospho-D-ribitylamino)uracil + NADP+ <=> 5-Amino-6-(5'-phosphoribosylamino)uracil + NADPH + H+ (R03458, EC 1.1.1.193). Catalysed by diaminohydroxyphosphoribosylaminopyrimidine deaminase / 5-amino-6-(5-phosphoribosylamino)uracil reductase: ribD.
(4) 5-Amino-6-(5'-phospho-D-ribitylamino)uracil <=> 5-Amino-6-(1-D-ribitylamino)uracil. Reaction R07280. No gene is listed for this step.
(5) New starting compound: D-Ribulose 5-phosphate <=> L-3,4-Dihydroxybutan-2-one 4-phosphate. D-Ribulose 5-phosphate <=> L-3,4-Dihydroxybutan-2-one 4-phosphate + Formate (R07281, EC 4.1.99.12). Catalysed by 3,4-dihydroxy 2-butanone 4-phosphate synthase: ribB (ALANTH_1226); 3,4-dihydroxy 2-butanone 4-phosphate synthase / GTP cyclohydrolase II: ribAB.
(6) 5-Amino-6-(1-D-ribitylamino)uracil + L-3,4-Dihydroxybutan-2-one 4-phosphate <=> 6,7-Dimethyl-8-(D-ribityl)lumazine. 5-Amino-6-(1-D-ribitylamino)uracil + L-3,4-Dihydroxybutan-2-one 4-phosphate <=> 6,7-Dimethyl-8-(D-ribityl)lumazine + 2 H2O + Orthophosphate (R04457, EC 2.5.1.78). Catalysed by 6,7-dimethyl-8-ribityllumazine synthase: ribH (ALANTH_1793).
(7) 6,7-Dimethyl-8-(D-ribityl)lumazine <=> Riboflavin. 2 6,7-Dimethyl-8-(D-ribityl)lumazine <=> Riboflavin + 5-Amino-6-(1-D-ribitylamino)uracil (R00066, EC 2.5.1.9). Catalysed by riboflavin synthase: ribE (ALANTH_2162).
(8) Riboflavin <=> FMN. ATP + Riboflavin <=> ADP + FMN (R00549, EC 2.7.1.26). Catalysed by riboflavin kinase / FMN adenylyltransferase: ribF (ALANTH_1782).
(9) FMN <=> FAD. ATP + FMN <=> Diphosphate + FAD (R00161, EC 2.7.7.2). Catalysed by riboflavin kinase / FMN adenylyltransferase: ribF.

Reaction sequence 45 (genes listed for only part of it):
(1) alpha-D-Glucose <=> alpha-D-Glucose 6-phosphate. Reaction R01786 or R02189 or R09085. No gene is listed for this step.
(2) alpha-D-Glucose 6-phosphate <=> D-Fructose 6-phosphate (R13199, EC 5.3.1.9). Catalysed by glucose-6-phosphate isomerase: pgi (ALANTH_0799).
(3) D-Fructose 6-phosphate <=> D-Fructose 1,6-bisphosphate. Reaction R00756 or R05805. No gene is listed for this step.
(4) D-Fructose 1,6-bisphosphate <=> Glycerone phosphate + D-Glyceraldehyde 3-phosphate. Reaction R01068 (fbaA), as in step 7 of reaction sequence 7.
(5) Glycerone phosphate <=> D-Glyceraldehyde 3-phosphate. Reaction R01015 (tpiA), as in step 6 of reaction sequence 7.
(6) D-Glyceraldehyde 3-phosphate <=> 3-Phospho-D-glyceroyl phosphate. Reaction R01061 (ALANTH_0125, gapA), as in step 5 of reaction sequence 7.
(7) 3-Phospho-D-glyceroyl phosphate <=> 3-Phospho-D-glycerate. Reaction R01512 (pgk), as in step 4 of reaction sequence 7.
(8) 3-Phospho-D-glycerate <=> 2-Phospho-D-glycerate. Reaction R01518 (pgm), as in step 3 of reaction sequence 7.
(9) 2-Phospho-D-glycerate <=> Phosphoenolpyruvate. Reaction R00658 (eno), as in step 2 of reaction sequence 7.
(10) Phosphoenolpyruvate <=> Pyruvate. ATP + Pyruvate <=> ADP + Phosphoenolpyruvate (R00200, EC 2.7.1.40). Catalysed by pyruvate kinase: pykF (ALANTH_0308).

Reaction sequence 46 (genes listed for only part of it):
(1) L-Aspartate <=> 4-Phospho-L-aspartate. Reaction R00480 (lysC), as in step 1 of reaction sequence 4.
(2) 4-Phospho-L-aspartate <=> L-Aspartate 4-semialdehyde. Reaction R02291 (asd), as in step 2 of reaction sequence 4.
(3) L-Aspartate 4-semialdehyde <=> (2S,4S)-4-Hydroxy-2,3,4,5-tetrahydrodipicolinate. Reaction R10147 (dapA), as in step 3 of reaction sequence 9.
(4) (2S,4S)-4-Hydroxy-2,3,4,5-tetrahydrodipicolinate <=> 2,3,4,5-Tetrahydrodipicolinate. Reaction R04198 (dapB), as in step 4 of reaction sequence 9. Alternatively: Reaction R04199 (dapB), as in step 4 of reaction sequence 9.
(5) 2,3,4,5-Tetrahydrodipicolinate <=> N-Succinyl-2-L-amino-6-oxoheptanedioate. Succinyl-CoA + 2,3,4,5-Tetrahydrodipicolinate + H2O <=> CoA + N-Succinyl-2-L-amino-6-oxoheptanedioate (R04365, EC 2.3.1.117). Catalysed by 2,3,4,5-tetrahydropyridine-2,6-dicarboxylate N-succinyltransferase: ALANTH_1486.
(6) N-Succinyl-2-L-amino-6-oxoheptanedioate <=> N-Succinyl-LL-2,6-diaminoheptanedioate. N-Succinyl-LL-2,6-diaminoheptanedioate + 2-Oxoglutarate <=> N-Succinyl-2-L-amino-6-oxoheptanedioate + L-Glutamate (R04475, EC 2.6.1.17). Catalysed by acetylornithine/N-succinyldiaminopimelate aminotransferase: argD.
(7) N-Succinyl-LL-2,6-diaminoheptanedioate <=> LL-2,6-Diaminoheptanedioate. Reaction R02734. No gene is listed for this step.
(8) LL-2,6-Diaminoheptanedioate <=> meso-2,6-Diaminoheptanedioate. Reaction R02735. No gene is listed for this step.
(9) meso-2,6-Diaminoheptanedioate <=> L-Lysine. Reaction R00451 (lysA), as in step 7 of reaction sequence 9.

Reaction sequence 47 (genes listed for only part of it):
(1) D-Glyceraldehyde 3-phosphate + Pyruvate <=> 1-Deoxy-D-xylulose 5-phosphate. Pyruvate + D-Glyceraldehyde 3-phosphate <=> 1-Deoxy-D-xylulose 5-phosphate + CO2 (R05636, EC 2.2.1.7). Catalysed by 1-deoxy-D-xylulose-5-phosphate synthase: dxs (ALANTH_2073).
(2) 1-Deoxy-D-xylulose 5-phosphate <=> 2-C-Methyl-D-erythritol 4-phosphate. 2-C-Methyl-D-erythritol 4-phosphate + NADP+ <=> 1-Deoxy-D-xylulose 5-phosphate + NADPH + H+ (R05688, EC 1.1.1.267). Catalysed by 1-deoxy-D-xylulose-5-phosphate reductoisomerase: dxr (ALANTH_0199).
(3) 2-C-Methyl-D-erythritol 4-phosphate <=> 4-(Cytidine 5'-diphospho)-2-C-methyl-D-erythritol. 2-C-Methyl-D-erythritol 4-phosphate + CTP <=> 4-(Cytidine 5'-diphospho)-2-C-methyl-D-erythritol + Diphosphate (R05633, EC 2.7.7.60). Catalysed by 2-C-methyl-D-erythritol 4-phosphate cytidylyltransferase / 2-C-methyl-D-erythritol 2,4-cyclodiphosphate synthase: ispDF (ALANTH_0140).
(4) 4-(Cytidine 5'-diphospho)-2-C-methyl-D-erythritol <=> 2-Phospho-4-(cytidine 5'-diphospho)-2-C-methyl-D-erythritol. 4-(Cytidine 5'-diphospho)-2-C-methyl-D-erythritol + ATP <=> 2-Phospho-4-(cytidine 5'-diphospho)-2-C-methyl-D-erythritol + ADP (R05634, EC 2.7.1.148). Catalysed by 4-diphosphocytidyl-2-C-methyl-D-erythritol kinase: ispE (ALANTH_2019).
(5) 2-Phospho-4-(cytidine 5'-diphospho)-2-C-methyl-D-erythritol <=> 2-C-Methyl-D-erythritol 2,4-cyclodiphosphate. 2-Phospho-4-(cytidine 5'-diphospho)-2-C-methyl-D-erythritol <=> 2-C-Methyl-D-erythritol 2,4-cyclodiphosphate + CMP (R05637, EC 4.6.1.12). Catalysed by 2-C-methyl-D-erythritol 4-phosphate cytidylyltransferase / 2-C-methyl-D-erythritol 2,4-cyclodiphosphate synthase: ispDF.
(6) 2-C-Methyl-D-erythritol 2,4-cyclodiphosphate <=> 1-Hydroxy-2-methyl-2-butenyl 4-diphosphate. 2-C-Methyl-D-erythritol 2,4-cyclodiphosphate + 2 Reduced ferredoxin <=> 1-Hydroxy-2-methyl-2-butenyl 4-diphosphate + H2O + 2 Oxidized ferredoxin (R08689, EC 1.17.7.1). Catalysed by (E)-4-hydroxy-3-methylbut-2-enyl-diphosphate synthase: ispG (ALANTH_0714). Alternatively: 1-Hydroxy-2-methyl-2-butenyl 4-diphosphate + H2O + Oxidized flavodoxin <=> 2-C-Methyl-D-erythritol 2,4-cyclodiphosphate + Reduced flavodoxin (R10859, EC 1.17.7.3). Catalysed by (E)-4-hydroxy-3-methylbut-2-enyl-diphosphate synthase: ispG.
(7) 1-Hydroxy-2-methyl-2-butenyl 4-diphosphate <=> Isopentenyl diphosphate. 1-Hydroxy-2-methyl-2-butenyl 4-diphosphate + 2 Reduced ferredoxin + 2 H+ <=> Isopentenyl diphosphate + 2 Oxidized ferredoxin + H2O (R05884, EC 1.17.7.4). Catalysed by 4-hydroxy-3-methylbut-2-en-1-yl diphosphate reductase: ispH (ALANTH_1988).
(8) Isopentenyl diphosphate <=> Dimethylallyl diphosphate. Reaction R01123. No gene is listed for this step.

Reaction sequence 48 (genes listed for only part of it):
(1) L-Glutamyl-tRNA(Glu) <=> (S)-4-Amino-5-oxopentanoate. Reaction R04109 (hemA), as in step 2 of reaction sequence 5.
(2) (S)-4-Amino-5-oxopentanoate <=> 5-Aminolevulinate. Reaction R02272 (hemL), as in step 3 of reaction sequence 5.
(3) 5-Aminolevulinate <=> Porphobilinogen. Reaction R00036 (hemB), as in step 4 of reaction sequence 5.
(4) Porphobilinogen <=> Hydroxymethylbilane. Reaction R00084 (hemC), as in step 5 of reaction sequence 5.
(5) Hydroxymethylbilane <=> Uroporphyrinogen III. Reaction R03165 (hemD), as in step 6 of reaction sequence 5.
(6) Uroporphyrinogen III <=> Precorrin 2. 2 S-Adenosyl-L-methionine + Uroporphyrinogen III <=> 2 S-Adenosyl-L-homocysteine + Precorrin 2 (R03194, EC 2.1.1.107). Catalysed by uroporphyrin-III C-methyltransferase: cysG (ALANTH_0569).
(7) Precorrin 2 <=> Sirohydrochlorin. Precorrin 2 + NAD+ <=> Sirohydrochlorin + NADH + H+ (R03947, EC 1.3.1.76). Catalysed by precorrin-2 dehydrogenase: ALANTH_0568.
(8) Sirohydrochlorin <=> Siroheme. Reaction R02864. No gene is listed for this step.

Reaction sequence 49 (genes listed for only part of it):
(1) Sulfur-carrier protein <=> Adenylyl-[sulfur-carrier protein]. Reaction R07459. No gene is listed for this step.
(2) Adenylyl-[sulfur-carrier protein] <=> Thiocarboxy-[sulfur-carrier protein]. [Enzyme]-S-sulfanylcysteine + Adenylyl-[sulfur-carrier protein] + Reduced acceptor <=> AMP + Thiocarboxy-[sulfur-carrier protein] + [Enzyme]-cysteine + Acceptor (R07461, EC 2.8.1.4). Catalysed by tRNA uracil 4-sulfurtransferase: thiI (ALANTH_1500).
(3) New starting compound: L-Tyrosine <=> Iminoglycine. Reaction R10246. No gene is listed for this step.
(4) 1-Deoxy-D-xylulose 5-phosphate + Iminoglycine + Thiocarboxy-[sulfur-carrier protein] <=> 2-[(2R,5Z)-2-Carboxy-4-methylthiazol-5(2H)-ylidene]ethyl phosphate. 1-Deoxy-D-xylulose 5-phosphate + Iminoglycine + Thiocarboxy-[sulfur-carrier protein] <=> 2-[(2R,5Z)-2-Carboxy-4-methylthiazol-5(2H)-ylidene]ethyl phosphate + Sulfur-carrier protein + 2 H2O (R10247, EC 2.8.1.10). Catalysed by thiazole synthase: thiG (ALANTH_0206).
(5) 2-[(2R,5Z)-2-Carboxy-4-methylthiazol-5(2H)-ylidene]ethyl phosphate <=> 2-(2-Carboxy-4-methylthiazol-5-yl)ethyl phosphate. Reaction R09977. No gene is listed for this step.
(6) New starting compound: Aminoimidazole ribotide <=> 4-Amino-2-methyl-5-(phosphooxymethyl)pyrimidine. Aminoimidazole ribotide + S-Adenosyl-L-methionine <=> 4-Amino-2-methyl-5-(phosphooxymethyl)pyrimidine + 5'-Deoxyadenosine + L-Methionine + Formate + CO (R03472, EC 4.1.99.17). Catalysed by phosphomethylpyrimidine synthase: thiC (ALANTH_0143).
(7) 4-Amino-2-methyl-5-(phosphooxymethyl)pyrimidine <=> 4-Amino-5-hydroxymethyl-2-methylpyrimidine diphosphate. ATP + 4-Amino-2-methyl-5-(phosphooxymethyl)pyrimidine <=> ADP + 4-Amino-5-hydroxymethyl-2-methylpyrimidine diphosphate (R04509, EC 2.7.4.7). Catalysed by hydroxymethylpyrimidine/phosphomethylpyrimidine kinase: thiD (ALANTH_1444).
(8) 4-Amino-5-hydroxymethyl-2-methylpyrimidine diphosphate + 2-(2-Carboxy-4-methylthiazol-5-yl)ethyl phosphate <=> Thiamin monophosphate. 4-Amino-5-hydroxymethyl-2-methylpyrimidine diphosphate + 2-(2-Carboxy-4-methylthiazol-5-yl)ethyl phosphate <=> Thiamin monophosphate + Diphosphate + CO2 (R10712, EC 2.5.1.3). Catalysed by thiamine-phosphate pyrophosphorylase: thiE (ALANTH_0492), ALANTH_1966.
(9) Thiamin monophosphate <=> Thiamin diphosphate. ATP + Thiamin monophosphate <=> ADP + Thiamin diphosphate (R00617, EC 2.7.4.16). Catalysed by thiamine-monophosphate kinase: thiL (ALANTH_0734).

Reaction sequence 50:
(1) L-Glutamine <=> Carbamoyl phosphate. 2 ATP + L-Glutamine + HCO3- + H2O <=> 2 ADP + Orthophosphate + L-Glutamate + Carbamoyl phosphate (R00575, EC 6.3.5.5). Catalysed by carbamoyl-phosphate synthase large subunit: carB (ALANTH_0825); carbamoyl-phosphate synthase small subunit: carA (ALANTH_0136).
(2) Carbamoyl phosphate <=> N-Carbamoyl-L-aspartate. Carbamoyl phosphate + L-Aspartate <=> Orthophosphate + N-Carbamoyl-L-aspartate (R01397, EC 2.1.3.2). Catalysed by aspartate carbamoyltransferase catalytic subunit: pyrB (ALANTH_0315).
(3) N-Carbamoyl-L-aspartate <=> (S)-Dihydroorotate. (S)-Dihydroorotate + H2O <=> N-Carbamoyl-L-aspartate (R01993, EC 3.5.2.3). Catalysed by dihydroorotase: pyrC (ALANTH_0234).
(4) (S)-Dihydroorotate <=> Orotate. (S)-Dihydroorotate + Quinone <=> Orotate + Hydroquinone (R01868, EC 1.3.5.2). Catalysed by dihydroorotate dehydrogenase: pyrD (ALANTH_1039).
(5) Orotate + 5-Phospho-alpha-D-ribose 1-diphosphate <=> Orotidine 5'-phosphate. Orotidine 5'-phosphate + Diphosphate <=> Orotate + 5-Phospho-alpha-D-ribose 1-diphosphate (R01870, EC 2.4.2.10). Catalysed by orotate phosphoribosyltransferase: pyrE (ALANTH_2180).
(6) Orotidine 5'-phosphate <=> UMP. Orotidine 5'-phosphate <=> UMP + CO2 (R00965, EC 4.1.1.23). Catalysed by orotidine-5'-phosphate decarboxylase: pyrF (ALANTH_1795).

Reaction sequence 51 (genes listed for only part of it):
(1) UDP <=> dUDP. Reaction R02018 (nrdA, nrdB), as in step 7 of reaction sequence 6.
(2) dUDP <=> dUTP. Reaction R02331 (ndk), as in step 8 of reaction sequence 6.
(3) dUTP <=> dUMP. Reaction R02100. No gene is listed for this step.
(4) dUMP <=> dTMP. 5,10-Methylenetetrahydrofolate + dUMP + NADPH + H+ <=> Tetrahydrofolate + dTMP + NADP+ (R06613, EC 2.1.1.148). Catalysed by thymidylate synthase (FAD): thy (ALANTH_2270).
(5) dTMP <=> dTDP. ATP + dTMP <=> ADP + dTDP (R02094, EC 2.7.4.9). Catalysed by dTMP kinase: tmk (ALANTH_1520).
(6) dTDP <=> dTTP. ATP + dTDP <=> ADP + dTTP (R02093, EC 2.7.4.6). Catalysed by nucleoside-diphosphate kinase: ndk.

Reaction sequence 52 (genes listed for only part of it):
(1) L-Valine <=> 3-Methyl-2-oxobutanoic acid. Reaction R01214 (ilvE), as in step 5 of reaction sequence 2.
(2) 3-Methyl-2-oxobutanoic acid <=> 2-Dehydropantoate. 5,10-Methylenetetrahydrofolate + 3-Methyl-2-oxobutanoic acid + H2O <=> Tetrahydrofolate + 2-Dehydropantoate (R01226, EC 2.1.2.11). Catalysed by 3-methyl-2-oxobutanoate hydroxymethyltransferase: panB (ALANTH_1463).
(3) 2-Dehydropantoate <=> (R)-Pantoate. Reaction R02472. No gene is listed for this step.
(4) New starting compound: L-Aspartate <=> beta-Alanine. L-Aspartate <=> beta-Alanine + CO2 (R00489, EC 4.1.1.11). Catalysed by aspartate 1-decarboxylase: panD (ALANTH_0482).
(5) (R)-Pantoate + beta-Alanine <=> Pantothenate. ATP + (R)-Pantoate + beta-Alanine <=> AMP + Diphosphate + Pantothenate (R02473, EC 6.3.2.1). Catalysed by pantoate--beta-alanine ligase: panC (ALANTH_0251).

Reaction sequence 53 (genes listed for only part of it):
(1) D-Erythrose 4-phosphate <=> 4-Phospho-D-erythronate. Reaction R01825. No gene is listed for this step.
(2) 4-Phospho-D-erythronate <=> 2-Oxo-3-hydroxy-4-phosphobutanoate. Reaction R04210. No gene is listed for this step.
(3) 2-Oxo-3-hydroxy-4-phosphobutanoate <=> O-Phospho-4-hydroxy-L-threonine. Reaction R05085. No gene is listed for this step.
(4) O-Phospho-4-hydroxy-L-threonine <=> 2-Amino-3-oxo-4-phosphonooxybutyrate. O-Phospho-4-hydroxy-L-threonine + NAD+ <=> 2-Amino-3-oxo-4-phosphonooxybutyrate + NADH + H+ (R05681, EC 1.1.1.262). Catalysed by 4-hydroxythreonine-4-phosphate dehydrogenase: pdxA (ALANTH_0707).
(5) 2-Amino-3-oxo-4-phosphonooxybutyrate <=> 3-Amino-2-oxopropyl phosphate. 2-Amino-3-oxo-4-phosphonooxybutyrate <=> 3-Amino-2-oxopropyl phosphate + CO2 (R07406, EC 1.1.1.262). Catalysed by 4-hydroxythreonine-4-phosphate dehydrogenase: pdxA.
(6) 3-Amino-2-oxopropyl phosphate <=> Pyridoxine phosphate. 3-Amino-2-oxopropyl phosphate + 1-Deoxy-D-xylulose 5-phosphate <=> Pyridoxine phosphate + Orthophosphate + 2 H2O (R05838, EC 2.6.99.2). Catalysed by pyridoxine 5-phosphate synthase: pdxJ (ALANTH_0708).
(7) Pyridoxine phosphate <=> Pyridoxal phosphate. Pyridoxine phosphate + Oxygen <=> Hydrogen peroxide + Pyridoxal phosphate (R00278, EC 1.4.3.5). Catalysed by pyridoxamine 5'-phosphate oxidase: pdxH (ALANTH_1598).

Reaction sequence 54 (genes listed for only part of it):
(1) AMP <=> IMP. Reaction R00181. No gene is listed for this step.
(2) IMP <=> Inosine. IMP + H2O <=> Inosine + Orthophosphate (R01126, EC 3.1.3.5). Catalysed by 5'/3'-nucleotidase: umpG (ALANTH_0110).
(3) From the substrate of step 1: AMP <=> Adenosine. AMP + H2O <=> Adenosine + Orthophosphate (R00183, EC 3.1.3.5). Catalysed by 5'/3'-nucleotidase: umpG.
(4) Adenosine <=> Inosine. Adenosine + H2O <=> Inosine + Ammonia (R01560, EC 3.5.4.4). Catalysed by purine-nucleoside/S-methyl-5'-thioadenosine phosphorylase / adenosine deaminase: ALANTH_1190.
(5) Inosine <=> Hypoxanthine. Inosine + Orthophosphate <=> Hypoxanthine + alpha-D-Ribose 1-phosphate (R01863, EC 2.4.2.1). Catalysed by purine-nucleoside/S-methyl-5'-thioadenosine phosphorylase / adenosine deaminase: ALANTH_1190; purine/pyrimidine-nucleoside phosphorylase: ALANTH_0733.
(6) Hypoxanthine <=> Xanthine. Reaction R01768 or R01769. No gene is listed for this step.
(7) Xanthine <=> Urate. Reaction R02103 or R02107. No gene is listed for this step.

Reaction sequence 55 (genes listed for only part of it):
(1) UDP-N-acetyl-alpha-D-glucosamine <=> UDP-N-acetyl-2-amino-2-deoxy-D-glucuronate. UDP-N-acetyl-alpha-D-glucosamine + 2 NAD+ + H2O <=> UDP-N-acetyl-2-amino-2-deoxy-D-glucuronate + 2 NADH + 2 H+ (R00421, EC 1.1.1.136). Catalysed by UDP-N-acetyl-D-glucosamine/UDP-N-acetyl-D-galactosamine dehydrogenase: ALANTH_0829.
(2) UDP-N-acetyl-2-amino-2-deoxy-D-glucuronate <=> UDP-2-acetamido-2-deoxy-alpha-D-ribo-hex-3-uluronate. UDP-N-acetyl-2-amino-2-deoxy-D-glucuronate + NAD+ <=> UDP-2-acetamido-2-deoxy-alpha-D-ribo-hex-3-uluronate + NADH + H+ (R10140, EC 1.1.1.335). Catalysed by UDP-N-acetyl-2-amino-2-deoxyglucuronate dehydrogenase: ALANTH_0830.
(3) UDP-2-acetamido-2-deoxy-alpha-D-ribo-hex-3-uluronate <=> UDP-2-acetamido-3-amino-2,3-dideoxy-alpha-D-glucuronate. UDP-2-acetamido-2-deoxy-alpha-D-ribo-hex-3-uluronate + L-Glutamate <=> UDP-2-acetamido-3-amino-2,3-dideoxy-alpha-D-glucuronate + 2-Oxoglutarate (R10141, EC 2.6.1.98). Catalysed by UDP-2-acetamido-2-deoxy-ribo-hexuluronate aminotransferase: ALANTH_0832.
(4) UDP-2-acetamido-3-amino-2,3-dideoxy-alpha-D-glucuronate <=> UDP-2,3-diacetamido-2,3-dideoxy-alpha-D-glucuronate. Acetyl-CoA + UDP-2-acetamido-3-amino-2,3-dideoxy-alpha-D-glucuronate <=> CoA + UDP-2,3-diacetamido-2,3-dideoxy-alpha-D-glucuronate (R10100, EC 2.3.1.201). Catalysed by UDP-2-acetamido-3-amino-2,3-dideoxy-glucuronate N-acetyltransferase: ALANTH_0831.
(5) UDP-2,3-diacetamido-2,3-dideoxy-alpha-D-glucuronate <=> UDP-2,3-diacetamido-2,3-dideoxy-alpha-D-mannuronate. Reaction R09600. No gene is listed for this step.

Reaction sequence 56 (genes listed for only part of it):
(1) UDP-N-acetyl-alpha-D-glucosamine <=> UDP-2-acetamido-2,6-dideoxy-beta-L-arabino-hexos-4-ulose. UDP-N-acetyl-alpha-D-glucosamine <=> UDP-2-acetamido-2,6-dideoxy-beta-L-arabino-hexos-4-ulose + H2O (R09697, EC 4.2.1.115). Catalysed by UDP-N-acetylglucosamine 4,6-dehydratase: pseB (ALANTH_2133).
(2) UDP-2-acetamido-2,6-dideoxy-beta-L-arabino-hexos-4-ulose <=> UDP-4-amino-4,6-dideoxy-N-acetyl-beta-L-altrosamine. Reaction R09825. No gene is listed for this step.
(3) UDP-4-amino-4,6-dideoxy-N-acetyl-beta-L-altrosamine <=> UDP-2,4-bis(acetamido)-2,4,6-trideoxy-beta-L-altropyranose. Reaction R09842. No gene is listed for this step.
(4) UDP-2,4-bis(acetamido)-2,4,6-trideoxy-beta-L-altropyranose <=> 2,4-Bis(acetamido)-2,4,6-trideoxy-beta-L-altropyranose. UDP-2,4-bis(acetamido)-2,4,6-trideoxy-beta-L-altropyranose + H2O <=> 2,4-Bis(acetamido)-2,4,6-trideoxy-beta-L-altropyranose + UDP (R09834, EC 3.6.1.57). Catalysed by UDP-2,4-diacetamido-2,4,6-trideoxy-beta-L-altropyranose hydrolase: pseG (ALANTH_2130).
(5) 2,4-Bis(acetamido)-2,4,6-trideoxy-beta-L-altropyranose <=> Pseudaminic acid. 2,4-Bis(acetamido)-2,4,6-trideoxy-beta-L-altropyranose + Phosphoenolpyruvate + H2O <=> Pseudaminic acid + Orthophosphate (R09841, EC 2.5.1.97). Catalysed by pseudaminic acid synthase: pseI (ALANTH_2129).
(6) Pseudaminic acid <=> CMP-pseudaminic acid. Pseudaminic acid + CTP <=> CMP-pseudaminic acid + Diphosphate (R09843, EC 2.7.7.81). Catalysed by pseudaminic acid cytidylyltransferase: pseF (ALANTH_2131).

Reaction sequence 57:
(1) Chorismate <=> Prephenate (R01715, EC 5.4.99.5). Catalysed by chorismate mutase / prephenate dehydratase: pheA (ALANTH_2071).
(2) Prephenate <=> 3-(4-Hydroxyphenyl)pyruvate. Prephenate + NAD+ <=> 3-(4-Hydroxyphenyl)pyruvate + CO2 + NADH + H+ (R01728, EC 1.3.1.12). Catalysed by prephenate dehydrogenase: tyrA (ALANTH_1309).
(3) 3-(4-Hydroxyphenyl)pyruvate <=> L-Tyrosine. L-Tyrosine + 2-Oxoglutarate <=> 3-(4-Hydroxyphenyl)pyruvate + L-Glutamate (R00734, EC 2.6.1.1, 2.6.1.9). Catalysed by aspartate aminotransferase: aspB (ALANTH_0875); histidinol-phosphate aminotransferase: hisC.

Reaction sequence 58:
(1) Dimethylallyl diphosphate + Isopentenyl diphosphate <=> Geranyl diphosphate. Dimethylallyl diphosphate + Isopentenyl diphosphate <=> Diphosphate + Geranyl diphosphate (R01658, EC 2.5.1.1). Catalysed by geranylgeranyl diphosphate synthase, type II: ispA (ALANTH_0484).
(2) Geranyl diphosphate + Isopentenyl diphosphate <=> trans,trans-Farnesyl diphosphate. Geranyl diphosphate + Isopentenyl diphosphate <=> Diphosphate + trans,trans-Farnesyl diphosphate (R02003, EC 2.5.1.10). Catalysed by geranylgeranyl diphosphate synthase, type II: ispA.
(3) trans,trans-Farnesyl diphosphate + Isopentenyl diphosphate <=> Geranylgeranyl diphosphate. trans,trans-Farnesyl diphosphate + Isopentenyl diphosphate <=> Diphosphate + Geranylgeranyl diphosphate (R02061, EC 2.5.1.29). Catalysed by geranylgeranyl diphosphate synthase, type II: ispA.

Reaction sequence 59 (genes listed for only part of it):
(1) L-Arginine <=> Agmatine. L-Arginine <=> Agmatine + CO2 (R00566, EC 4.1.1.19). Catalysed by arginine decarboxylase: speA (ALANTH_1522).
(2) Agmatine <=> Putrescine. Agmatine + H2O <=> Putrescine + Urea (R01157, EC 3.5.3.11). Catalysed by agmatinase: speB (ALANTH_1641).
(3) New starting compound: S-Adenosyl-L-methionine <=> S-Adenosylmethioninamine. Reaction R00178. No gene is listed for this step.
(4) S-Adenosylmethioninamine + Putrescine <=> Spermidine. S-Adenosylmethioninamine + Putrescine <=> 5'-Methylthioadenosine + Spermidine (R01920, EC 2.5.1.16). Catalysed by spermidine synthase: speE (ALANTH_0142).

Reaction sequence 60 (genes listed for only part of it):
(1) Tetrahydrofolate <=> 5,10-Methylenetetrahydrofolate. 5,10-Methylenetetrahydrofolate + Glycine + H2O <=> Tetrahydrofolate + L-Serine (R00945, EC 2.1.2.1). Catalysed by glycine hydroxymethyltransferase: glyA (ALANTH_1473).
(2) 5,10-Methylenetetrahydrofolate <=> 5,10-Methenyltetrahydrofolate. 5,10-Methylenetetrahydrofolate + NADP+ <=> 5,10-Methenyltetrahydrofolate + NADPH (R01220, EC 1.5.1.5). Catalysed by methylenetetrahydrofolate dehydrogenase (NADP+) / methenyltetrahydrofolate cyclohydrolase: folD (ALANTH_0651).
(3) 5,10-Methenyltetrahydrofolate <=> 10-Formyltetrahydrofolate. 5,10-Methenyltetrahydrofolate + H2O <=> 10-Formyltetrahydrofolate + H+ (R01655, EC 3.5.4.9). Catalysed by methylenetetrahydrofolate dehydrogenase (NADP+) / methenyltetrahydrofolate cyclohydrolase: folD.
(4) 10-Formyltetrahydrofolate <=> Tetrahydrofolate. Reaction R00943. No gene is listed for this step.

Reaction sequence 61 (genes listed for only part of it):
(1) Sulfate <=> Adenylyl sulfate. ATP + Sulfate <=> Diphosphate + Adenylyl sulfate (R00529, EC 2.7.7.4). Catalysed by sulfate adenylyltransferase subunit 1: cysN (ALANTH_2209); sulfate adenylyltransferase subunit 2: cysD (ALANTH_2208).
(2) Adenylyl sulfate <=> 3'-Phosphoadenylyl sulfate. Reaction R00509. No gene is listed for this step.
(3) 3'-Phosphoadenylyl sulfate <=> Sulfite. Thioredoxin + 3'-Phosphoadenylyl sulfate <=> Thioredoxin disulfide + Sulfite + Adenosine 3',5'-bisphosphate (R02021, EC 1.8.4.8). Catalysed by phosphoadenosine phosphosulfate reductase: cysH (ALANTH_2207).
(4) Sulfite <=> Hydrogen sulfide. Hydrogen sulfide + 6 Oxidized ferredoxin + 3 H2O <=> Sulfite + 6 Reduced ferredoxin + 6 H+ (R00859, EC 1.8.7.1). Catalysed by sulfite reductase (ferredoxin): nirA (ALANTH_1946), cysI (ALANTH_2210).

Reaction sequence 62 (genes listed for only part of it):
(1) Pyruvate <=> (R)-2-Methylmalate. Reaction R07399. No gene is listed for this step.
(2) (R)-2-Methylmalate <=> 2-Methylmaleate. (R)-2-Methylmalate <=> 2-Methylmaleate + H2O (R03896, EC 4.2.1.35). Catalysed by 3-isopropylmalate/(R)-2-methylmalate dehydratase large subunit: leuC; 3-isopropylmalate/(R)-2-methylmalate dehydratase small subunit: leuD.
(3) 2-Methylmaleate <=> D-erythro-3-Methylmalate. 2-Methylmaleate + H2O <=> D-erythro-3-Methylmalate (R03898, EC 4.2.1.35). Catalysed by 3-isopropylmalate/(R)-2-methylmalate dehydratase large subunit: leuC; 3-isopropylmalate/(R)-2-methylmalate dehydratase small subunit: leuD.
(4) D-erythro-3-Methylmalate <=> 2-Oxobutanoate. 2-Oxobutanoate + CO2 + NADH + H+ <=> D-erythro-3-Methylmalate + NAD+ (R00994, EC 1.1.1.85). Catalysed by 3-isopropylmalate dehydrogenase: leuB.

Reaction sequence 63 (genes listed for only part of it):
(1) Octanoyl-[acp] <=> [Lipoyl-carrier protein E2]-N6-octanoyl-L-lysine. Reaction R12427. No gene is listed for this step.
(2) [Lipoyl-carrier protein E2]-N6-octanoyl-L-lysine <=> Enzyme N6-(dihydrolipoyl)lysine. [Lipoyl-carrier protein E2]-N6-octanoyl-L-lysine + [Fe-S] cluster scaffold protein carrying a [4Fe-4S]2+ cluster + 2 S-Adenosyl-L-methionine + 2 Reduced [2Fe-2S] ferredoxin + 8 H+ <=> Enzyme N6-(dihydrolipoyl)lysine + [Fe-S] cluster scaffold protein + 2 Hydrogen sulfide + 4 Fe2+ + 2 L-Methionine + 2 5'-Deoxyadenosine + 2 Oxidized [2Fe-2S] ferredoxin (R12423, EC 2.8.1.8). Catalysed by lipoyl synthase: lipA (ALANTH_1529).
(3) From the substrate of step 1: Octanoyl-[acp] <=> [Glycine cleavage system H]-N6-octanoyl-L-lysine. Octanoyl-[acp] + Glycine cleavage system H <=> [Glycine cleavage system H]-N6-octanoyl-L-lysine + Acyl-carrier protein (R12428, EC 2.3.1.181). Catalysed by lipoyl(octanoyl) transferase: lplA (ALANTH_1530).

Name of this pathway: Metabolic pathways - Aliarcobacter lanthieri
KEGG pathway alan01100
